Nitrogen metabolism in Acinetobacter johnsonii SH046
Subsystem of AGORA2 Acinetobacter johnsonii SH046, a genome-scale metabolic model of Acinetobacter johnsonii SH046, version 2.01. It holds 4 reactions and 2 genes.

- NADH + 2 Nitric oxide + 2 O2 → H+ + NAD+ + 2 Nitrate in the cytosol. nitric oxide dioxygenase (EC 1.14.12.17), encoded by 575586.4.2434_87.peg.
- H+ + NADH + Nitrate → H2O + NAD+ + Nitrite in the cytosol. nitrate reductase NADH (EC 1.7.1.1), encoded by 575586.4.1363_34.peg.
- H+ + NADPH + Nitrate → H2O + NADP+ + Nitrite in the cytosol. nitrate reductase NADPH (EC 1.7.1.3), encoded by 575586.4.1363_34.peg.
- NADPH + 2 Nitric oxide + 2 O2 → H+ + NADP+ + 2 Nitrate in the cytosol. nitric oxide dioxygenase (EC 1.14.12.17), encoded by 575586.4.2434_87.peg.

Genes: 575586.4.2434_87.peg, 575586.4.1363_34.peg